One subsystem of Model Exported from COBRA Toolbox (emilpaulitz/PCM), a genome-scale metabolic model of an organism or community that the file does not name: 3 reactions and 1 gene.

1. carbamate hydro-lyase;
   H+, proton + Bicarbonate + Cyanate => Carbamate + CO2, carbon dioxide  (chloroplast)
   Note: Evidence and GPR from Uniprot or BRENDA

2. carbonate hydro-lyase (carbon-dioxide-forming) (reversible), EC 4.2.1.1
   H2O, water + CO2, carbon dioxide => H+, proton + Bicarbonate  (chloroplast)
   Genes: ATJea_3G10560

3. carbonate hydro-lyase (carbon-dioxide-forming), EC 4.2.1.1
   H+, proton + Bicarbonate => H2O, water + CO2, carbon dioxide  (chloroplast)
   Genes: ATJea_3G10560

Subsystem: MetaCyc:cyanate degradation